myb71 (jotech/gapseq): ansatrienin biosynthesis
Organism: an organism or community that the file does not name
6 reactions and 6 genes.

1. alanine racemase (rxn00283_c0), EC 5.1.1.10, 5.1.1.1
   L-Alanine <=> D-Alanine  (cytosol)
   Genes: MYb71_1_1961 or MYb71_1_291 or MYb71_1_333 or MYb71_1_485 or MYb71_1_826 or MYb71_3_77
   KEGG R00401; MetaNetX MNXR95693

2. glutamine racemase (rxn00417_c0), EC 5.1.1.10, 5.1.1.1
   L-Glutamine <=> D-Glutamine  (cytosol)
   Genes: MYb71_1_1961 or MYb71_1_291 or MYb71_1_333 or MYb71_1_485 or MYb71_1_826 or MYb71_3_77
   KEGG R00579; MetaNetX MNXR106589

3. serine racemase (rxn00425_c0), EC 5.1.1.10, 5.1.1.1
   L-Serine <=> D-Serine  (cytosol)
   Genes: MYb71_1_1961 or MYb71_1_291 or MYb71_1_333 or MYb71_1_485 or MYb71_1_826 or MYb71_3_77
   KEGG R00589; MetaNetX MNXR104348

4. ornithine racemase (rxn00472_c0), EC 5.1.1.10, 5.1.1.1
   Ornithine <=> D-Ornithine  (cytosol)
   Genes: MYb71_1_1961 or MYb71_1_291 or MYb71_1_333 or MYb71_1_485 or MYb71_1_826 or MYb71_3_77
   KEGG R00672; MetaNetX MNXR106636

5. 2-Amino-3-mercaptopropionic acid racemase (rxn00652_c0), EC 5.1.1.10, 5.1.1.1
   L-Cysteine <=> D-Cysteine  (cytosol)
   Genes: MYb71_1_1961 or MYb71_1_291 or MYb71_1_333 or MYb71_1_485 or MYb71_1_826 or MYb71_3_77
   KEGG R00903; MetaNetX MNXR106740

6. amino-acid racemase (rxn05955_c0), EC 5.1.1.10, 5.1.1.1
   L-Amino acid <=> D-Amino acid  (cytosol)
   Genes: MYb71_1_1961 or MYb71_1_291 or MYb71_1_333 or MYb71_1_485 or MYb71_1_826 or MYb71_3_77
   KEGG R01265; MetaNetX MNXR106895

Genes: MYb71_1_1961, MYb71_1_291, MYb71_1_333, MYb71_1_485, MYb71_1_826, MYb71_3_77